One subsystem of NA (lgerlin/xfas-metabolic-model), a genome-scale metabolic model of an organism or community that the file does not name: 14 reactions and 9 genes.
The model file names no subsystems; reactions are grouped by the subsystem or pathway that their identifiers have in BiGG, VMH, KEGG or MetaCyc, so a group may be only a fragment of its pathway.

1. Heptosyltransferase I (LPS core synthesis), EC 2.4
   lipidA_XF + ADP L glycero D manno heptose => ADP + hlipidA_XF + proton H  (cytosol)
   Genes: XFCFBP8418_019540

2. Heptosyltransferase III (LPS core synthesis)
   phhlipidA_XF + ADP L glycero D manno heptose => proton H + ADP + hphhlipidA_XF  (cytosol)
   Genes: XFCFBP8418_019540

3. UDP-L-Ara4N formyltransferase, EC 2.1.2.13
   10_Formyltetrahydrofolate + Uridine 5''-diphospho-{beta}-4-deoxy-4-amino-L-arabinose => Uridine 5''-diphospho-{beta}-4-deoxy-4-formamido-L-arabinose + proton H + 5 6 7 8 Tetrahydrofolate  (cytosol)
   Genes: XFCFBP8418_006440

4. O16 antigen (x4) core oligosaccharide lipid A transport via ABC system (periplasm to extracellular)
   OLPS_XF [periplasm] + H2O [cytosol] + ATP [cytosol] => proton H [cytosol] + ADP [cytosol] + Phosphate [cytosol] + OLPS_XF [extracellular space]
   Genes: XFCFBP8418_015320

5. UDP-glucuronate C-4'' decarboxylase, EC 1.1.1.305
   UDP D glucuronate + NAD+ => Nicotinamide adenine dinucleotide reduced + CO2 + UDP-4-keto-pyranose  (cytosol)
   Genes: XFCFBP8418_006440

6. Undecaprenyl phosphate transport (cytoplasm to periplasm)
   Undecaprenyl_phosphate [periplasm] => Undecaprenyl_phosphate [cytosol]
   Genes: No_Assignment

7. Core oligosaccharide lipid A transport via ABC system (periplasm)
   ATP [cytosol] + H2O [cytosol] + core_kdo2lip6_XF [cytosol] => proton H [cytosol] + Phosphate [cytosol] + ADP [cytosol] + core_kdo2lip6_XF [periplasm]
   Genes: (XFCFBP8418_024530) or (XFCFBP8418_004550)

8. Core oligosaccharide lipid A transport via ABC system (periplasm to extracellular)
   core_kdo2lip6_XF [periplasm] + ATP [cytosol] + H2O [cytosol] => proton H [cytosol] + Phosphate [cytosol] + core_kdo2lip6_XF [extracellular space] + ADP [cytosol]
   Genes: XFCFBP8418_015320

9. 3-deoxy -D-manno-octulosonic -acid 8-phosphate synthase, EC 2.5.1.55
   D Arabinose 5 phosphate + Phosphoenolpyruvate + H2O => 3 Deoxy D manno octulosonate 8 phosphate + Phosphate  (cytosol)
   Genes: XFCFBP8418_022230

10. 3-deoxy-manno-octulosonate-8-phosphatase, EC 3.1.3.45
   H2O + 3 Deoxy D manno octulosonate 8 phosphate => Phosphate + 3 Deoxy D manno 2 octulosonate  (cytosol)
   Genes: XFCFBP8418_003480

11. 3-deoxy-manno-octulosonate cytidylyltransferase, EC 2.7.7.38
   CTP + 3 Deoxy D manno 2 octulosonate => CMP 3 deoxy D manno octulosonate + Diphosphate  (cytosol)
   Genes: XFCFBP8418_019240

12. KDO(2)-lipid IV A transport via ABC system (periplasm to extracellular)
   H2O [cytosol] + kdo2lipid4_XF [periplasm] + ATP [cytosol] => proton H [cytosol] + ADP [cytosol] + kdo2lipid4_XF [extracellular space] + Phosphate [cytosol]
   Genes: XFCFBP8418_015320

13. Lipid A transport via ABC system (periplasm)
   ATP [cytosol] + kdo2lipidA_XF [cytosol] + H2O [cytosol] => Phosphate [cytosol] + ADP [cytosol] + kdo2lipidA_XF [periplasm] + proton H [cytosol]
   Genes: (XFCFBP8418_024530) or (XFCFBP8418_004550)

14. Lipid A transport via ABC system (periplasm to extracellular)
   ATP [cytosol] + kdo2lipidA_XF [periplasm] + H2O [cytosol] => kdo2lipidA_XF [extracellular space] + Phosphate [cytosol] + ADP [cytosol] + proton H [cytosol]
   Genes: XFCFBP8418_015320

Subsystem: Lipopolysaccharide Biosynthesis / Recycling